Valine, leucine and isoleucine biosynthesis in Raoultella ornithinolytica B6
Subsystem of Path2Models BMID000000142584, a genome-scale metabolic model of Raoultella ornithinolytica B6. It holds 24 reactions and 20 genes.
The model assigns no subsystems; reactions are grouped by the KEGG pathway of their KEGG reaction, so a group may be only a fragment of its pathway. Arrows are two-way because the pipeline did not curate directions.

1. R03898, EC 4.2.1.35
   H2O + citraconate(2-) ⇌ D-erythro-3-methylmalate(2-)  (intracellular)
   Genes: RORB6_14850 or RORB6_14855
   KEGG R03898

2. (2R,3S)-3-methylmalate:NAD+ oxidoreductase, EC 1.1.1.85, 1.1.1.n5
   NADH(2-) + CO(2) + 2-oxobutanoate ⇌ D-erythro-3-methylmalate(2-) + NAD(+)  (intracellular)
   Genes: RORB6_14845
   KEGG R00994

3. 3-Isopropylmalate:NAD+ oxidoreductase, EC 1.1.1.85
   H(+) + NADH(2-) + (2S)-2-isopropyl-3-oxosuccinate(2-) ⇌ NAD(+) + (2R,3S)-3-isopropylmalate(2-)  (intracellular)
   Genes: RORB6_14845
   KEGG R04426

4. 3-Isopropylmalate hydro-lyase, EC 4.2.1.33
   (2R,3S)-3-isopropylmalate(2-) ⇌ 2-isopropylmaleate(2-) + H2O  (intracellular)
   Genes: RORB6_14850 or RORB6_14855
   KEGG R04001

5. 2-Isopropylmalate hydro-lyase, EC 4.2.1.33
   (2S)-2-isopropylmalate(2-) ⇌ 2-isopropylmaleate(2-) + H2O  (intracellular)
   Genes: RORB6_14850 or RORB6_14855
   KEGG R03968

6. L-leucine:NAD+ oxidoreductase (deaminating), EC 1.4.1.9
   H(+) + NADH(2-) + NH4(+) + 4-methyl-2-oxopentanoate ⇌ L-leucine zwitterion + H2O + NAD(+)  (intracellular)
   Genes: RORB6_18010
   KEGG R01088

7. L-Leucine:2-oxoglutarate aminotransferase, EC 2.6.1.42, 2.6.1.6, 2.6.1.67
   4-methyl-2-oxopentanoate + L-glutamate ⇌ L-leucine zwitterion + 2-oxoglutarate  (intracellular)
   Genes: RORB6_18010
   KEGG R01090

8. L-Valine:2-oxoglutarate aminotransferase, EC 2.6.1.42, 2.6.1.6
   3-methyl-2-oxobutanoate + L-glutamate ⇌ L-valine zwitterion + 2-oxoglutarate  (intracellular)
   Genes: RORB6_18010 or RORB6_01115 or RORB6_19655
   KEGG R01214

9. L-Isoleucine:2-oxoglutarate aminotransferase, EC 2.6.1.42, 2.6.1.67
   2-oxoglutarate + L-isoleucine zwitterion ⇌ (S)-3-methyl-2-oxovalerate + L-glutamate  (intracellular)
   Genes: RORB6_18010
   KEGG R02199

10. (R)-2,3-Dihydroxy-3-methylpentanoate hydro-lyase, EC 4.2.1.9
   H2O + (S)-3-methyl-2-oxovalerate ⇌ (2R,3R)-2,3-dihydroxy-3-methylpentanoate  (intracellular)
   Genes: RORB6_18005
   KEGG R05070

11. (R)-2,3-Dihydroxy-3-methylpentanoate:NADP+ oxidoreductase (isomerizing), EC 1.1.1.86
   H(+) + (R)-3-hydroxy-3-methyl-2-oxopentanoate + NADPH ⇌ (2R,3R)-2,3-dihydroxy-3-methylpentanoate + NADP(+)  (intracellular)
   Genes: RORB6_17990
   KEGG R05068

12. (R)-2,3-Dihydroxy-3-methylbutanoate:NADP+ oxidoreductase (isomerizing), EC 1.1.1.86
   H(+) + 3-hydroxy-3-methyl-2-oxobutanoate + NADPH ⇌ NADP(+) + 2,3-dihydroxy-3-methylbutanoate  (intracellular)
   Genes: RORB6_17990
   KEGG R04440

13. 2,3-Dihydroxy-3-methylbutanoate hydro-lyase, EC 4.2.1.9
   2,3-dihydroxy-3-methylbutanoate ⇌ H2O + 3-methyl-2-oxobutanoate  (intracellular)
   Genes: RORB6_18005
   KEGG R01209, R04441

14. acetyl-CoA:3-methyl-2-oxobutanoate C-acetyltransferase (thioester-hydrolysing, carboxymethyl-forming), EC 2.3.3.13, 4.1.3.12
   H2O + acetyl-CoA(4-) + 3-methyl-2-oxobutanoate ⇌ H(+) + CoA + (2S)-2-isopropylmalate(2-)  (intracellular)
   Genes: RORB6_14840 or RORB6_24130
   KEGG R01213

15. L-Valine:pyruvate aminotransferase, EC 2.6.1.66
   3-methyl-2-oxobutanoate + L-alanine zwitterion ⇌ L-valine zwitterion + pyruvate  (intracellular)
   Genes: RORB6_01115 or RORB6_19655 or RORB6_18010
   KEGG R01215

16. pyruvate:2-oxobutanoate acetaldehydetransferase (decarboxylating), EC 2.2.1.6, 4.1.3.18
   H(+) + 2-oxobutanoate + pyruvate ⇌ (S)-2-hydroxy-2-ethyl-3-oxobutanoate + CO(2)  (intracellular)
   Genes: RORB6_04585 or RORB6_14825 or RORB6_14830 or RORB6_18015 or RORB6_18020 or RORB6_18875 or RORB6_18880
   KEGG R08648

17. (S)-2-Aceto-2-hydroxybutanoate:NADP+ oxidoreductase (isomerizing), EC 1.1.1.86, 5.4.99.3
   (S)-2-hydroxy-2-ethyl-3-oxobutanoate ⇌ (R)-3-hydroxy-3-methyl-2-oxopentanoate  (intracellular)
   Genes: RORB6_17990
   KEGG R05069

18. pyruvate:pyruvate acetaldehydetransferase (decarboxylating), EC 2.2.1.6, 4.1.3.18
   H(+) + 2 pyruvate ⇌ CO(2) + 2-acetyllactate  (intracellular)
   Genes: RORB6_04585 or RORB6_14825 or RORB6_14830 or RORB6_18015 or RORB6_18020 or RORB6_18875 or RORB6_18880
   KEGG R00006, R00226

19. 2-Acetolactate methylmutase, EC 1.1.1.86, 5.4.99.3
   3-hydroxy-3-methyl-2-oxobutanoate ⇌ 2-acetyllactate  (intracellular)
   Genes: RORB6_17990
   KEGG R03052, R05071

20. R01652, EC 1.1.1.85
   H(+) + (2S)-2-isopropyl-3-oxosuccinate(2-) ⇌ CO(2) + 4-methyl-2-oxopentanoate  (intracellular)
   Genes: RORB6_14845
   KEGG R01652

21. L-Valine:NAD+ oxidoreductase(deaminating), EC 1.4.1.23, 1.4.1.9
   H(+) + NADH(2-) + NH4(+) + 3-methyl-2-oxobutanoate ⇌ L-valine zwitterion + H2O + NAD(+)  (intracellular)
   Genes: RORB6_01115 or RORB6_18010 or RORB6_19655
   KEGG R01434

22. L-Isoleucine:NAD+ oxidoreductase(deaminating), EC 1.4.1.9
   H2O + L-isoleucine zwitterion + NAD(+) ⇌ H(+) + NADH(2-) + NH4(+) + (S)-3-methyl-2-oxovalerate  (intracellular)
   Genes: RORB6_18010
   KEGG R02196

23. L-threonine ammonia-lyase (2-oxobutanoate-forming), EC 4.3.1.19
   NH4(+) + 2-oxobutanoate ⇌ L-threonine zwitterion  (intracellular)
   Genes: RORB6_03465 or RORB6_07780 or RORB6_18000
   KEGG R00996

24. (R)-2-Methylmalate hydro-lyase, EC 4.2.1.35
   H2O + citraconate(2-) ⇌ D-citramalate(2-)  (intracellular)
   Genes: RORB6_14850 or RORB6_14855
   KEGG R03896